Steroid biosynthesis - Burkholderia thailandensis E444
KEGG pathway btj00100
Organism: Burkholderia thailandensis E444 (Prokaryotes > Bacteria > Betaproteobacteria > Burkholderia)
The steps and any description are KEGG's general ones. This genome's genes are matched to them by orthology.
Class: Metabolism > Lipid metabolism

## Reactions
  trans,trans-Farnesyl diphosphate => Presqualene diphosphate. 2 trans,trans-Farnesyl diphosphate <=> Diphosphate + Presqualene diphosphate (R00702, EC 2.5.1.21). Catalysed by farnesyl-diphosphate farnesyltransferase: BTJ_4096.
  Presqualene diphosphate => Squalene. Presqualene diphosphate + NADPH + H+ <=> Diphosphate + Squalene + NADP+ (R02872, EC 2.5.1.21). Catalysed by farnesyl-diphosphate farnesyltransferase: BTJ_4096.
